One subsystem of . (ModelSEED/MicrobiomeNotebooks), a genome-scale metabolic model of an organism or community that the file does not name: 10 reactions and 9 genes.
The model file names no subsystems; reactions are grouped by the subsystem or pathway that their identifiers have in BiGG, VMH, KEGG or MetaCyc, so a group may be only a fragment of its pathway.

- NADP + 5-Methyltetrahydrofolate ⇌ NADPH + H+ + 5-10-Methylenetetrahydrofolate in the cytosol. 5-methyltetrahydrofolate:NADP+ oxidoreductase (EC 1.5.1.20), encoded by HPMDBE_01970.
- NADP + 5-10-Methylenetetrahydrofolate ⇌ NADPH + 5-10-Methenyltetrahydrofolate in the cytosol. 5,10-methylenetetrahydrofolate:NADP+ oxidoreductase (EC 1.5.1.5), encoded by HPMDBE_01135.
- H2O + 5-10-Methenyltetrahydrofolate ⇌ H+ + 10-Formyltetrahydrofolate in the cytosol. 5,10-Methenyltetrahydrofolate 5-hydrolase(decyclizing) (EC 3.5.4.9), encoded by HPMDBE_01135 or HPMDBE_20775.
- NH3 + 5-10-Methenyltetrahydrofolate → 2 H+ + 5-Formiminotetrahydrofolate in the cytosol. 5-Formiminotetrahydrofolate ammonia-lyase (cyclizing) (EC 4.3.1.4), encoded by HPMDBE_20775.
- 2 H+ + Tetrahydrofolate + N-Formyl-GAR ⇌ H2O + 5-10-Methenyltetrahydrofolate + GAR in the cytosol. rxn03005 (EC 2.1.2.2), encoded by HPMDBE_16670.
- H2O + 5-10-Methenyltetrahydrofolate ⇌ H+ + 5-Formyltetrahydrofolate in the cytosol. S-Aminomethyldihydrolipoylprotein:(6S)-tetrahydrofolate aminomethyltransferase (ammonia-forming) (EC 2.1.2.10), encoded by HPMDBE_07375.
- NAD + 5-Methyltetrahydrofolate ⇌ NADH + H+ + 5-10-Methylenetetrahydrofolate in the cytosol. 5-methyltetrahydrofolate:NAD+ oxidoreductase (EC 1.5.1.20), encoded by HPMDBE_01970.
- ATP + Formate + Tetrahydrofolate → ADP + Phosphate + 10-Formyltetrahydrofolate in the cytosol. Formate:tetrahydrofolate ligase (ADP-forming) (EC 6.3.4.3), encoded by HPMDBE_05885.
- NADP + Tetrahydrofolate ⇌ NADPH + H+ + Dihydrofolate in the cytosol. 5,6,7,8-Tetrahydrofolate:NADP+ oxidoreductase (EC 1.5.1.3), encoded by HPMDBE_02700 or HPMDBE_17325 or HPMDBE_21390.
- NADP + Dihydrofolate ⇌ NADPH + H+ + Folate in the cytosol. Dihydrofolate:NADP+ oxidoreductase (EC 1.5.1.3), encoded by HPMDBE_02700 or HPMDBE_17325 or HPMDBE_21390.

Subsystem: One carbon pool by folate